SRR9220772.asm1 (Gibbons-Lab/2021_microbiome_course_data): Vitamin B6 metabolism
Organism: an organism or community that the file does not name
4 reactions and 1 gene.
The model file names no subsystems; reactions are grouped by the subsystem or pathway that their identifiers have in BiGG, VMH, KEGG or MetaCyc, so a group may be only a fragment of its pathway.

1. P52O
   2-Oxoglutarate + Pyridoxamine 5'-phosphate → D-Glutamate + Pyridoxal 5'-phosphate  (cytosol)

2. Pyridoxamine-pyruvic transaminase
   Pyridoxamine + Pyruvate ⇌ L-Alanine + Pyridoxal  (cytosol)

3. Pyridoxine:NADP+ 4-oxidoreductase, EC 1.1.1.65
   H+ + NADPH + Pyridoxal → NADP+ + Pyridoxine  (cytosol)
   Genes: k141_12_253

4. Pyridoxine oxidase, EC 1.1.3.12, 1.4.3.5
   O2 + Pyridoxine → Hydrogen peroxide + Pyridoxal  (cytosol)